acetate conversion to acetyl-CoA in an organism or community that the file does not name
Subsystem of MGYG000316505.gff (ParkinsonLab/ChickenGIT_modeling), a genome-scale metabolic model of an organism or community that the file does not name. It holds 3 reactions.

- ATP + CoA + Acetate -> PPi + H+ + AMP + Acetyl-CoA in the cytosol. Acetate:CoA ligase (AMP-forming) (EC 6.2.1.1), no gene assigned.
- ATP + Acetate -> PPi + Acetyl adenylate in the cytosol. ATP:acetate adenylyltransferase (EC 6.2.1.1), no gene assigned.
- CoA + Acetyl adenylate -> H+ + AMP + Acetyl-CoA in the cytosol. acetyl adenylate:CoA acetyltransferase (EC 6.2.1.1), no gene assigned.